2702.335 (emmamglass/bacterialvaginosis_interactions): Citrate cycle (TCA cycle)
Organism: Gardnerella vaginalis
3 reactions and 4 genes.
The model file names no subsystems; reactions are grouped by the subsystem or pathway that their identifiers have in BiGG, VMH, KEGG or MetaCyc, so a group may be only a fragment of its pathway.
Identifiers like gva:HMPREF0424_0584 are KEGG genes, often of other species, which seem to stand in for this genome's matching genes.

1. Malate Dehydrogenase (Nad) (rxn34245_c), EC 1.1.1.299, 1.1.1.37
   L-Malate + NAD <=> NADH + Oxaloacetate + H+  (cytosol)
   Genes: gva:HMPREF0424_0584

2. Fumarate Hydratase (rxn33856_c), EC 4.2.1.2
   L-Malate <=> H2O + Fumarate  (cytosol)
   Genes: ccv:CCV52592_0433

3. Complex_II (rxn30643_c), EC 1.3.5.1
   Succinate + Q <=> QH2 + Fumarate  (cytosol)
   Genes: gva:HMPREF0424_0867 or gva:HMPREF0424_0636